Porphyrin metabolism in Homo sapiens
Subsystem of blankName (saracardoso/Metabolic_Models), a genome-scale metabolic model of Homo sapiens. It holds 18 reactions and 18 genes.

reaction | equation | compartment | EC | gene rule | PMID
MAR04657 | 2-amino-3-oxoadipate + H+ => 5-aminolevulinate + CO2 | mitochondria | 2.3.1.37 | ALAS1 or ALAS2 or CPNE7 | 7592562
MAR04744 | 2 5-aminolevulinate => H+ + 2 H2O + porphobilinogen | cytosol | 4.2.1.24 | ALAD | 15144063, 2394940
MAR04746 | H2O + 4 porphobilinogen => 4 H+ + hydroxymethylbilane + 4 NH3 | cytosol | 2.5.1.61 | HMBS | 1418238
MAR04748 | hydroxymethylbilane => H2O + uroporphyrinogen III | cytosol | 4.2.1.75 | UROS | 3138984, 6466301, 7092213
MAR04750 | 4 H+ + uroporphyrinogen III => 4 CO2 + coproporphyrinogen III | cytosol | 4.1.1.37 | UROD | -
MAR04752 | coproporphyrinogen III + 2 H+ + O2 => 2 CO2 + 2 H2O + protoporphyrinogen IX | cytosol | 1.3.3.3 | CPOX | 11248690, 16176984, 16239244
MAR04757 | 3 O2 + protoporphyrinogen IX => 3 H2O2 + protoporphyrin | cytosol | 1.3.3.4 | PPOX | - Closed in the default model.
MAR04770 | coproporphyrin III + 6 H+ <=> coproporphyrinogen III | cytosol | - | - | 11281297
MAR04769 | 6 H+ + uroporphyrin I <=> uroporphyrinogen III | cytosol | - | - | 11281297
MAR04771 | H2O + uroporphyrinogen I <=> hydroxymethylbilane | cytosol | - | - | -
MAR04755 | 3 O2 + protoporphyrinogen IX => 3 H2O2 + protoporphyrin | mitochondria | 1.3.3.4 | PPOX | 14535846, 16621625, 9578577 Closed in the default model.
MAR04758 | Fe2+ [mitochondria] + protoporphyrin [mitochondria] => 2 H+ [cytosol] + heme [mitochondria] | several | 4.99.1.1 | FECH | 11175906, 11215517, 11853551, 11947230, 1624416, 182145, 2310748, 3196293, 3702737, 406931, 6425295, 7309736, 8818224, 9712849, 9808757 Closed in the default model.
MAR04764 | biliverdin + H+ + NADH => bilirubin + NAD+ | cytosol | 1.3.1.24 | BLVRB or BLVRA | -
MAR04772 | 4 H+ + uroporphyrinogen I => 4 CO2 + coproporphyrinogen I | cytosol | 4.1.1.37 | UROD | 17360334
MAR04773 | coproporphyrin I + 6 H+ <=> coproporphyrinogen I | cytosol | - | - | 11281297
MAR08634 | biliverdin + H+ + NADPH => bilirubin + NADP+ | cytosol | 1.5.1.30, 1.3.1.24 | BLVRB or BLVRA | - Closed in the default model.
MAR03991 | 4 Fe2+ + 4 H+ + O2 => 4 Fe3+ + 2 H2O | extracellular | 1.16.3.1 | CP or HPS3 or FXN or FTH1 or FTMT | 16405854, 2154449, 9162052, 9722559 Closed in the default model.
MAR06395 | ascorbate + 2 Fe3+ => dehydroascorbic acid + 2 Fe2+ + 2 H+ | extracellular | 1.-.-.- | CYBRD1 | -